Vitamin B12 metabolism in Lachnospiraceae bacterium 1 4 56FAA
Subsystem of AGORA2 Lachnospiraceae bacterium 1 4 56FAA, a genome-scale metabolic model of Lachnospiraceae bacterium 1 4 56FAA, version 2.01. It holds 22 reactions and 12 genes.
Reactions are grouped by the subsystem they have in other AGORA2 strains.

reaction | equation | compartment | EC | gene rule | PMID
adenosylcobyric acid synthase (glutamine-hydrolysing) | Adenosyl cobyrinate diamide + 4 ATP + 4 L-glutamine + 4 H2O => adenosyl-cobyric acid + 4 ADP + 4 L-glutamate + 4 H+ + 4 phosphate | cytoplasm | 6.3.5.10 | HMPREF0988_RS07825 | -
adenosylcobinamide-phosphate synthase | adenosyl-cobyric acid + 1-Aminopropan-2-ol + ATP => Adenosyl cobinamide + ADP + H+ + phosphate | cytoplasm | 6.3.1.10 | HMPREF0988_RS07835 | -
Adenosyl cobinamide kinase | Adenosyl cobinamide + ATP => Adenosyl cobinamide phosphate + ADP + H+ | cytoplasm | 2.7.1.156 | HMPREF0988_RS07790 | -
Adenosyl cobinamide phosphate guanyltransferase | Adenosyl cobinamide phosphate + GTP + H+ => Adenosine-GDP-cobinamide + Diphosphate | cytoplasm | 2.7.1.156 | HMPREF0988_RS07790 | -
Adenosylcobalamin 5-phosphate synthase | Adenosine-GDP-cobinamide + N1-(alpha-D-ribosyl)-5,6-dimethylbenzimidazole => Adenosylcobalamin + GMP + H+ | cytoplasm | 3.1.3.73 | HMPREF0988_RS07845 | -
Adenosyl cobinamide kinase (GTP) | Adenosyl cobinamide + GTP => Adenosyl cobinamide phosphate + GDP + H+ | cytoplasm | 2.7.1.156 | HMPREF0988_RS07790 | -
Cobinamide adenyltransferase | ATP + Cobinamide + H+ <=> Adenosyl cobinamide + triphosphate(5-) | cytoplasm | 2.5.1.17 | - | -
adenosylcobinamide-phosphate synthase | adenosyl-cobyric acid + D-1-Aminopropan-2-ol O-phosphate + ATP => Adenosyl cobinamide phosphate + ADP + H+ + phosphate | cytoplasm | 6.3.1.10 | HMPREF0988_RS07835 | -
NADH cobIIalamin oxidoreductase | 2 Cob(I)alamin + H+ + NAD+ <=> 2 Cob(II)alamin + NADH | cytoplasm | 1.16.1.4 | HMPREF0988_RS09775 | -
precorrin-3B C17-methyltransferase | S-Adenosyl-L-methionine + cobalt-precorrin 3 => S-Adenosyl-L-homocysteine + cobalt-precorrin 4 | cytoplasm | 2.1.1.131 | HMPREF0988_RS07865 | -
S adenosyl L methionine precorrin 1 C methyltransferase | S-Adenosyl-L-methionine + Precorrin 1 <=> S-Adenosyl-L-homocysteine + dihydrosirohydrochlorin | cytoplasm | - | HMPREF0988_RS07815 | -
S adenosyl L methionine uroporphyrinogen III C methyltransferase | S-Adenosyl-L-methionine + Uroporphyrinogen III <=> S-Adenosyl-L-homocysteine + H+ + Precorrin 1 | cytoplasm | - | HMPREF0988_RS07815 | -
precorrin-4 C11-methyltransferase | S-Adenosyl-L-methionine + cobalt-precorrin 4 => S-Adenosyl-L-homocysteine + cobalt-precorrin 5 + H+ | cytoplasm | 2.1.1.133 | HMPREF0988_RS07870 | -
precorrin-8X methylmutase | cobalt-precorrin 8 <=> Cobyrinate | cytoplasm | 5.4.1.2 | HMPREF0988_RS07765 | -
Oxygen Independent coproporphyrinogen-III oxidase | 2 S-Adenosyl-L-methionine + Coproporphyrinogen III => 2 CO2 + 2 5-Deoxyadenosine + 2 L-methionine + Protoporphyrinogen IX | cytoplasm | 1.3.99.22 | - | -
precorrin-3B C17-methyltransferase | S-Adenosyl-L-methionine + Precorrin 3B => S-Adenosyl-L-homocysteine + 3 H+ + Precorrin 4 | cytoplasm | 2.1.1.131 | HMPREF0988_RS07865 | -
precorrin-4 C11-methyltransferase | S-Adenosyl-L-methionine + Precorrin 4 => S-Adenosyl-L-homocysteine + H+ + Precorrin 5 | cytoplasm | 2.1.1.133 | HMPREF0988_RS07870 | -
precorrin-8X methylmutase | H+ + Precorrin 8 => Hydrogenobyrinate | cytoplasm | 5.4.1.2 | HMPREF0988_RS07765 | -
alpha-ribazole 5-phosphate phosphatase | N1-(5-Phospho-alpha-D-ribosyl)-5,6-dimethylbenzimidazole + H2O => phosphate + N1-(alpha-D-ribosyl)-5,6-dimethylbenzimidazole | cytoplasm | 3.1.3.- | HMPREF0988_RS07840 | -
sirohydrochlorin cobaltochelatase, irreversible | Co2+ + sirohydrochlorin => cobalt-precorrin 2 + H+ | cytoplasm | 4.99.1.3 | HMPREF0988_RS07885 | -
sirohydrochlorin ferrochelatase | Fe2+ + sirohydrochlorin => 3 H+ + Siroheme | cytoplasm | 2.1.1.107, 1.3.1.76, 4.99.1.4 | HMPREF0988_RS07885 | -
threonine-phosphate decarboxylase | H+ + L-Threonine O-3-phosphate => D-1-Aminopropan-2-ol O-phosphate + CO2 | cytoplasm | 4.1.1.81 | HMPREF0988_RS07830 | -

Genes: HMPREF0988_RS07790, HMPREF0988_RS07835, HMPREF0988_RS07825, HMPREF0988_RS07845, HMPREF0988_RS09775, HMPREF0988_RS07865, HMPREF0988_RS07870, HMPREF0988_RS07765, HMPREF0988_RS07815, HMPREF0988_RS07840, HMPREF0988_RS07885, HMPREF0988_RS07830